One subsystem of Lactobacillus animalis strain P38 (Tjmoutinho/Lactobacillus), a genome-scale metabolic model of Ligilactobacillus animalis: 3 reactions and 3 genes.
The model file names no subsystems; reactions are grouped by the subsystem or pathway that their identifiers have in BiGG, VMH, KEGG or MetaCyc, so a group may be only a fragment of its pathway.

1. glycine synthase, EC 1.4.4.2, 1.8.1.4, 2.1.2.10
   NAD + Glycine + Tetrahydrofolate <=> NADH + CO2 + NH3 + 5-10-Methylenetetrahydrofolate  (cytosol)
   Genes: 1605_._14_._peg_._1342

2. 2-Phosphoglycolate phosphohydrolase, EC 3.1.3.18
   H2O + 2-Phosphoglycolate => Phosphate + Glycolate  (cytosol)
   Genes: 1605_._14_._peg_._329

3. hydroxypyruvate carboxy-lyase (glycolaldehyde-forming), EC 4.1.1.40
   H+ + Hydroxypyruvate <=> CO2 + Glycolaldehyde  (cytosol)
   Genes: 1605_._14_._peg_._474

Subsystem: Glyoxylate and dicarboxylate metabolism